Path2Models BMID000000140621: Glyoxylate and dicarboxylate metabolism
Organism: Azorhizobium caulinodans (strain ATCC 43989 / DSM 5975 / ORS 571)
48 reactions and 111 genes.
The model assigns no subsystems; reactions are grouped by the KEGG pathway of their KEGG reaction, so a group may be only a fragment of its pathway. Arrows are two-way because the pipeline did not curate directions.

- H2O + cis-aconitate(3-) <=> isocitrate(3-) in the intracellular. isocitrate hydro-lyase (cis-aconitate-forming) (EC 4.2.1.3), encoded by AZC_4461.
- H2O + cis-aconitate(3-) <=> citrate in the intracellular. citrate hydro-lyase (cis-aconitate-forming) (EC 4.2.1.3, 4.2.1.4), encoded by AZC_4461 or MetaCyc_GJF3_4522_MONOMER.
- H2O + acetyl-CoA(4-) + oxaloacetate <=> H(+) + CoA + citrate in the intracellular. acetyl-CoA:oxaloacetate C-acetyltransferase (thioester-hydrolysing) (EC 2.3.3.1, 2.3.3.3, 4.1.3.7), encoded by AZC_1710 or AZC_1841 or AZC_1877 or AZC_3736 or MetaCyc_GJF3_1732_MONOMER.
- CoA + acetoacetyl-CoA(4-) <=> 2 acetyl-CoA(4-) in the intracellular. Acetyl-CoA:acetyl-CoA C-acetyltransferase (EC 2.3.1.16, 2.3.1.9), encoded by AZC_0306 or AZC_2875 or AZC_3903 or AZC_4535.
- H2O + acetyl-CoA(4-) + glyoxylate <=> H(+) + CoA + (S)-malate in the intracellular. acetyl-CoA:glyoxylate C-acetyltransferase (thioester-hydrolysing, carboxymethyl-forming) (EC 2.3.3.9, 4.1.3.2), encoded by AZC_0078 or MetaCyc_GJF3_78_MONOMER.
- H(+) + NADH(2-) + oxaloacetate <=> NAD(+) + (S)-malate in the intracellular. (S)-malate:NAD+ oxidoreductase (EC 1.1.1.299, 1.1.1.37, 1.1.1.38), encoded by AZC_4016 or AZC_4186.
- CoA + ATP + (S)-malate <=> (S)-malyl-CoA + ADP + phosphate in the intracellular. (S)-Malate:CoA ligase (ADP-forming) (EC 6.2.1.9), encoded by MetaCyc_GJF3_4062_MONOMER.
- acetyl-CoA(4-) + glyoxylate <=> (S)-malyl-CoA in the intracellular. (3S)-3-carboxy-3-hydroxypropanoyl-CoA glyoxylate-lyase (acetyl-CoA-forming) (EC 4.1.3.24), encoded by AZC_1227 or MetaCyc_GJF3_1242_MONOMER.
- H(+) + NADH(2-) + 3-hydroxypyruvate <=> D-glycerate + NAD(+) in the intracellular. D-Glycerate:NAD+ 2-oxidoreductase (EC 1.1.1.26, 1.1.1.29, 1.1.1.79, 1.1.1.81), encoded by AZC_0324 or AZC_2038 or AZC_3359 or AZC_3465 or AZC_0236 or MetaCyc_GJF3_4262_MONOMER.
- H(+) + 3-hydroxypyruvate + NADPH <=> D-glycerate + NADP(+) in the intracellular. D-Glycerate:NADP+ 2-oxidoreductase (EC 1.1.1.79, 1.1.1.81, 1.1.1.92), encoded by AZC_0324 or AZC_2038 or AZC_3359 or AZC_3465 or AZC_0236 or MetaCyc_GJF3_327_MONOMER.
- H(+) + NADH(2-) + 2-hydroxy-3-oxopropanoate <=> D-glycerate + NAD(+) in the intracellular. (R)-Glycerate:NAD+ oxidoreductase (EC 1.1.1.-, 1.1.1.60), encoded by AZC_2610 or AZC_3490 or MetaCyc_GJF3_3528_MONOMER.
- H(+) + 2-hydroxy-3-oxopropanoate + NADPH <=> D-glycerate + NADP(+) in the intracellular. (R)-Glycerate:NADP+ oxidoreductase (EC 1.1.1.60), encoded by AZC_2610 or AZC_3490 or MetaCyc_GJF3_3528_MONOMER.
- H(+) + 3-phospho-D-glycerate + ADP <=> D-glycerate + ATP in the intracellular. ATP:(R)-glycerate 3-phosphotransferase (EC 2.7.1.31), encoded by MetaCyc_GJF3_327_MONOMER.
- H(+) + NADPH + glyoxylate <=> glycolate + NADP(+) in the intracellular. glycolate:NADP+ oxidoreductase (EC 1.1.1.26, 1.1.1.79), encoded by AZC_2038 or AZC_3359 or AZC_3465 or AZC_0080 or AZC_0082 or AZC_0083 or AZC_0236 or AZC_1619.
- hydrogen peroxide + glyoxylate <=> glycolate + dioxygen in the intracellular. Glycolate:oxygen 2-oxidoreductase (EC 1.1.3.-, 1.1.3.15), encoded by AZC_0080 or AZC_0082 or AZC_0083 or AZC_1619 or AZC_0236 or AZC_2038 or AZC_3359 or AZC_3465 or MetaCyc_GJF3_80_MONOMER.
- H(+) + NADH(2-) + glyoxylate <=> glycolate + NAD(+) in the intracellular. Glycolate:NAD+ oxidoreductase (EC 1.1.1.26, 1.1.1.29, 1.1.1.79), encoded by AZC_0236 or AZC_0080 or AZC_0082 or AZC_0083 or AZC_1619 or AZC_2038 or AZC_3359 or AZC_3465.
- H2O + 2-phosphonatoglycolate(3-) <=> glycolate + phosphate in the intracellular. 2-Phosphoglycolate phosphohydrolase (EC 3.1.3.18), encoded by AZC_1486 or AZC_2359 or AZC_2520 or MetaCyc_GJF3_2388_MONOMER.
- AH2 + glyoxylate <=> glycolate + an oxidized electron acceptor in the intracellular. glycolate:acceptor 2-oxidoreductase (EC 1.1.99.14), encoded by AZC_0080 or AZC_0082 or AZC_0083 or AZC_0236 or AZC_1619 or AZC_2038 or AZC_3359 or AZC_3465 or MetaCyc_GJF3_80_MONOMER or MetaCyc_GJF3_82_MONOMER or MetaCyc_GJF3_83_MONOMER.
- AH2 + mesaconyl-C1-CoA <=> methylsuccinyl-CoA + an oxidized electron acceptor in the intracellular. methylsuccinyl-CoA:acceptor 2,3-oxidoreductase, encoded by AZC_4648.
- (S)-ethylmalonyl-CoA <=> methylsuccinyl-CoA in the intracellular. (2R)-ethylmalonyl-CoA CoA-carbonylmutase, encoded by AZC_0992.
- formate + NAD(+) <=> NADH(2-) + CO(2) in the intracellular. Formate:NAD+ oxidoreductase (EC 1.2.1.2), encoded by AZC_1157 or AZC_1158 or AZC_1159 or AZC_1160 or AZC_3452 or AZC_3454 or AZC_3456 or MetaCyc_GJF3_1172_MONOMER or MetaCyc_GJF3_1173_MONOMER or MetaCyc_GJF3_1174_MONOMER or MetaCyc_GJF3_1371_MONOMER or MetaCyc_GJF3_3491_MONOMER or MetaCyc_GJF3_3492_MONOMER or MetaCyc_GJF3_3493_MONOMER or MetaCyc_GJF3_3494_MONOMER.
- H(+) + oxalyl-CoA(5-) <=> CO(2) + formyl-CoA(4-) in the intracellular. oxalyl-CoA carboxy-lyase (formyl-CoA-forming) (EC 4.1.1.8), encoded by AZC_0468.
- H(+) + oxalate(2-) <=> CO(2) + formate in the intracellular. Oxalate carboxy-lyase (EC 4.1.1.2), encoded by AZC_1348 or MetaCyc_GJF3_1363_MONOMER.
- H(+) + 2 glyoxylate <=> CO(2) + 2-hydroxy-3-oxopropanoate in the intracellular. glyoxylate carboxy-lyase (dimerizing; tartronate-semialdehyde-forming) (EC 4.1.1.47), encoded by AZC_3488 or MetaCyc_GJF3_3526_MONOMER.
- 3-hydroxypyruvate <=> 2-hydroxy-3-oxopropanoate in the intracellular. hydroxypyruvate aldose-ketose-isomerase (EC 5.3.1.22), encoded by AZC_2776 or AZC_3489 or MetaCyc_GJF3_2808_MONOMER or MetaCyc_GJF3_3527_MONOMER.
- CO(2) + crotonoyl-CoA(4-) + NADPH <=> (2S)-ethylmalonyl-CoA + NADP(+) in the intracellular. ethylmalonyl-CoA:NADP+ oxidoreductase (decarboxylating) (EC 1.3.1.85), encoded by AZC_0997.
- (2S)-ethylmalonyl-CoA <=> (S)-ethylmalonyl-CoA in the intracellular. (2S)-ethylmalonyl-CoA epimerase (EC 5.1.99.1), encoded by AZC_1684.
- H(+) + acetoacetyl-CoA(4-) + NADPH <=> (R)-3-hydroxybutanoyl-CoA(4-) + NADP(+) in the intracellular. (R)-3-Hydroxybutanoyl-CoA:NADP+ oxidoreductase (EC 1.1.1.36), encoded by AZC_0305.
- H2O + crotonoyl-CoA(4-) <=> (R)-3-hydroxybutanoyl-CoA(4-) in the intracellular. (3R)-3-Hydroxybutanoyl-CoA hydro-lyase (EC 1.1.1.36, 4.2.1.55), no gene assigned.
- H(+) + NADPH + oxalyl-CoA(5-) <=> CoA + NADP(+) + glyoxylate in the intracellular. Glyoxylate:NADP+ oxidoreductase (CoA-oxalylating) (EC 1.2.1.17), no gene assigned.
- pyruvate + glyoxylate <=> 4-hydroxy-2-oxoglutarate(2-) in the intracellular. 4-hydroxy-2-oxoglutarate glyoxylate-lyase (pyruvate-forming) (EC 4.1.1.3, 4.1.2.14, 4.1.3.16), encoded by AZC_0561 or MetaCyc_GJF3_564_MONOMER.
- glyoxylate + propionyl-CoA(4-) <=> (2R,3S)-β-methylmalyl-CoA in the intracellular. L-erythro-3-Methylmalyl-CoA glyoxylate-lyase (propanoyl-CoA-forming) (EC 4.1.3.24), encoded by AZC_1227.
- H2O + mesaconyl-C1-CoA <=> (2R,3S)-β-methylmalyl-CoA in the intracellular. R05076, encoded by AZC_3739.
- L-serine + glyoxylate <=> glycine + 3-hydroxypyruvate in the intracellular. L-Serine:glyoxylate aminotransferase (EC 2.6.1.45), encoded by AZC_1261 or AZC_3051.
- (6R)-5,10-methylenetetrahydrofolate + H2O + glycine <=> L-serine + (6S)-5,6,7,8-tetrahydrofolate in the intracellular. 5,10-Methylenetetrahydrofolate:glycine hydroxymethyltransferase (EC 2.1.2.1), encoded by AZC_1261 or AZC_3051 or AZC_1375 or AZC_1377 or AZC_4245 or MetaCyc_GJF3_1276_MONOMER or MetaCyc_GJF3_1948_MONOMER or MetaCyc_GJF3_3087_MONOMER.
- H2O + 10-formyltetrahydrofolate(2-) <=> H(+) + formate + (6S)-5,6,7,8-tetrahydrofolate in the intracellular. 10-Formyltetrahydrofolate amidohydrolase (EC 3.5.1.10), encoded by AZC_1376 or AZC_1492 or MetaCyc_GJF3_1391_MONOMER or MetaCyc_GJF3_1508_MONOMER.
- H(+) + L-kynurenine zwitterion + formate <=> N-formyl-L-kynurenine zwitterion + H2O in the intracellular. N-Formyl-L-kynurenine amidohydrolase (EC 3.5.1.9), encoded by AZC_4299.
- formamide + H2O <=> NH4(+) + formate in the intracellular. Formamide amidohydrolase (EC 3.5.1.49), encoded by AZC_4101 or MetaCyc_GJF3_4150_MONOMER.
- H(+) + CO(2) + ferrocytochrome b1 <=> formate + ferricytochrome b1 in the intracellular. Formate:ferricytochrome-b1 oxidoreductase (EC 1.2.2.1), encoded by MetaCyc_GJF3_1172_MONOMER or MetaCyc_GJF3_1173_MONOMER or MetaCyc_GJF3_1174_MONOMER or MetaCyc_GJF3_1371_MONOMER or MetaCyc_GJF3_3492_MONOMER or MetaCyc_GJF3_3493_MONOMER.
- formate + L-glutamate <=> N-formyl-L-glutamate(2-) + H2O in the intracellular. N-Formyl-L-glutamate amidohydrolase (EC 3.5.1.68), encoded by MetaCyc_GJF3_4324_MONOMER.
- H(+) + L-glutamine zwitterion + ADP + phosphate <=> NH4(+) + ATP + L-glutamate in the intracellular. L-Glutamate:ammonia ligase (ADP-forming) (EC 6.3.1.2), encoded by AZC_1499 or AZC_1601 or AZC_3648 or AZC_4442 or AZC_3538 or MetaCyc_GJF3_1515_MONOMER or MetaCyc_GJF3_1620_MONOMER or MetaCyc_GJF3_3690_MONOMER or MetaCyc_GJF3_4503_MONOMER.
- 2 H(+) + 2 reduced ferredoxin + 2-oxoglutarate + L-glutamine zwitterion <=> 2 oxidized ferredoxin + 2 L-glutamate in the intracellular. L-glutamate:ferredoxin oxidoreductase (transaminating) (EC 1.4.7.1), encoded by MetaCyc_GJF3_352_MONOMER or MetaCyc_GJF3_463_MONOMER or MetaCyc_GJF3_464_MONOMER or MetaCyc_GJF3_1516_MONOMER.
- glycine + (6S)-5,6,7,8-tetrahydrofolate + NAD(+) <=> NADH(2-) + CO(2) + NH4(+) + (6R)-5,10-methylenetetrahydrofolate in the intracellular. glycine synthase (EC 1.4.4.2, 1.8.1.4, 2.1.2.10), encoded by AZC_4246 or AZC_1375 or AZC_1377 or AZC_4245 or MetaCyc_GJF3_4056_MONOMER.
- 2 H(+) + 3-phospho-D-glycerate + 2-phosphonatoglycolate(3-) <=> D-ribulose 1,5-bisphosphate(4-) + dioxygen in the intracellular. D-Ribulose 1,5-bisphosphate oxygenase (EC 4.1.1.-, 4.1.1.39), encoded by AZC_2687 or AZC_0916 or AZC_3434 or MetaCyc_GJF3_2718_MONOMER.
- 2 H2O + dioxygen <=> 2 hydrogen peroxide in the intracellular. hydrogen-peroxide:hydrogen-peroxide oxidoreductase (EC 1.11.1.21, 1.11.1.6), encoded by MetaCyc_GJF3_3328_MONOMER.
- succinyl-CoA(5-) <=> (R)-methylmalonyl-CoA(5-) in the intracellular. (R)-Methylmalonyl-CoA CoA-carbonylmutase (EC 5.4.99.2), encoded by AZC_1772 or AZC_1773.
- (R)-methylmalonyl-CoA(5-) <=> (S)-methylmalonyl-CoA(5-) in the intracellular. Methylmalonyl-CoA epimerase (EC 5.1.99.1), encoded by AZC_1684.
- H(+) + (S)-methylmalonyl-CoA(5-) + ADP + phosphate <=> ATP + bicarbonate + propionyl-CoA(4-) in the intracellular. Propanoyl-CoA:carbon-dioxide ligase (ADP-forming) (EC 6.4.1.3), encoded by AZC_1774 or AZC_1775.

Genes: AZC_4461, MetaCyc_GJF3_4522_MONOMER, AZC_1710, AZC_1841, AZC_1877, AZC_3736, MetaCyc_GJF3_1732_MONOMER, AZC_4016, AZC_4186, AZC_0306, AZC_2875, AZC_3903, AZC_4535, AZC_1499, AZC_1601, AZC_3648, AZC_4442, AZC_3538, MetaCyc_GJF3_1515_MONOMER, MetaCyc_GJF3_1620_MONOMER, MetaCyc_GJF3_3690_MONOMER, MetaCyc_GJF3_4503_MONOMER, AZC_1261, AZC_3051, AZC_1375, AZC_1377, AZC_4245, MetaCyc_GJF3_1276_MONOMER, MetaCyc_GJF3_1948_MONOMER, MetaCyc_GJF3_3087_MONOMER, AZC_0324, AZC_2038, AZC_3359, AZC_3465, AZC_0236, MetaCyc_GJF3_4262_MONOMER, MetaCyc_GJF3_327_MONOMER, AZC_1772, AZC_1773, AZC_1684, AZC_1774, AZC_1775, AZC_4299, AZC_0078, MetaCyc_GJF3_78_MONOMER, AZC_2776, AZC_3489, MetaCyc_GJF3_2808_MONOMER, MetaCyc_GJF3_3527_MONOMER, AZC_0561, MetaCyc_GJF3_564_MONOMER, AZC_4101, MetaCyc_GJF3_4150_MONOMER, AZC_1376, AZC_1492, MetaCyc_GJF3_1391_MONOMER, MetaCyc_GJF3_1508_MONOMER, AZC_0468, AZC_0080, AZC_0082, AZC_0083, AZC_1619, MetaCyc_GJF3_80_MONOMER, AZC_1348, MetaCyc_GJF3_1363_MONOMER, AZC_1157, AZC_1158, AZC_1159, AZC_1160, AZC_3452, AZC_3454, AZC_3456, MetaCyc_GJF3_1172_MONOMER, MetaCyc_GJF3_1173_MONOMER, MetaCyc_GJF3_1174_MONOMER, MetaCyc_GJF3_1371_MONOMER, MetaCyc_GJF3_3491_MONOMER, MetaCyc_GJF3_3492_MONOMER, MetaCyc_GJF3_3493_MONOMER, MetaCyc_GJF3_3494_MONOMER, AZC_2610, AZC_3490, MetaCyc_GJF3_3528_MONOMER, AZC_3488, MetaCyc_GJF3_3526_MONOMER, AZC_1227, MetaCyc_GJF3_1242_MONOMER, AZC_2687, AZC_0916, AZC_3434, MetaCyc_GJF3_2718_MONOMER, AZC_1486, AZC_2359, AZC_2520, MetaCyc_GJF3_2388_MONOMER, AZC_0305, AZC_0997, AZC_0992, AZC_4648, AZC_3739, AZC_4246, MetaCyc_GJF3_4056_MONOMER, MetaCyc_GJF3_82_MONOMER, MetaCyc_GJF3_83_MONOMER, MetaCyc_GJF3_3328_MONOMER, MetaCyc_GJF3_352_MONOMER, MetaCyc_GJF3_463_MONOMER, MetaCyc_GJF3_464_MONOMER, MetaCyc_GJF3_1516_MONOMER, MetaCyc_GJF3_4062_MONOMER, MetaCyc_GJF3_4324_MONOMER